Pathway: Histidine metabolism - Pseudomonas sp. VLB120
KEGG pathway psv00340
Organism: Pseudomonas sp. VLB120 (Prokaryotes > Bacteria > other Gammaproteobacteria > Pseudomonas)
Genes are placed on KEGG's reference pathway by orthology. The organism may not use every step.
Only part of this genome's gene assignments is listed here.
Class: Metabolism > Amino acid metabolism

Histidine biosynthesis, PRPP => histidine (module M00026, complete in this genome):
1) 5-Phospho-alpha-D-ribose 1-diphosphate <=> 1-(5-Phospho-D-ribosyl)-ATP. 1-(5-Phospho-D-ribosyl)-ATP + Diphosphate <=> ATP + 5-Phospho-alpha-D-ribose 1-diphosphate (R01071, EC 2.4.2.17). Catalysed by ATP phosphoribosyltransferase: hisG (PVLB_20295); ATP phosphoribosyltransferase regulatory subunit: hisZ (PVLB_02745).
2) 1-(5-Phospho-D-ribosyl)-ATP => Phosphoribosyl-AMP. 1-(5-Phospho-D-ribosyl)-ATP + H2O <=> Phosphoribosyl-AMP + Diphosphate (R04035, EC 3.6.1.31). Catalysed by phosphoribosyl-ATP pyrophosphohydrolase: hisE (PVLB_02110).
3) Phosphoribosyl-AMP => 5-(5-Phospho-D-ribosylaminoformimino)-1-(5-phosphoribosyl)-imidazole-4-carboxamide. Phosphoribosyl-AMP + H2O <=> 5-(5-Phospho-D-ribosylaminoformimino)-1-(5-phosphoribosyl)-imidazole-4-carboxamide (R04037, EC 3.5.4.19). Catalysed by phosphoribosyl-AMP cyclohydrolase: hisI (PVLB_02115).
4) 5-(5-Phospho-D-ribosylaminoformimino)-1-(5-phosphoribosyl)-imidazole-4-carboxamide <=> N-(5'-Phospho-D-1'-ribulosylformimino)-5-amino-1-(5''-phospho-D-ribosyl)-4-imidazolecarboxamide (R04640, EC 5.3.1.16). Catalysed by phosphoribosylformimino-5-aminoimidazole carboxamide ribotide isomerase: PVLB_23815.
5) N-(5'-Phospho-D-1'-ribulosylformimino)-5-amino-1-(5''-phospho-D-ribosyl)-4-imidazolecarboxamide => D-erythro-1-(Imidazol-4-yl)glycerol 3-phosphate. N-(5'-Phospho-D-1'-ribulosylformimino)-5-amino-1-(5''-phospho-D-ribosyl)-4-imidazolecarboxamide + L-Glutamine <=> D-erythro-1-(Imidazol-4-yl)glycerol 3-phosphate + 1-(5'-Phosphoribosyl)-5-amino-4-imidazolecarboxamide + L-Glutamate (R04558, EC 4.3.2.10). Catalysed by imidazole glycerol-phosphate synthase subunit HisF: PVLB_23810; imidazole glycerol-phosphate synthase subunit HisH: hisH (PVLB_23825).
6) D-erythro-1-(Imidazol-4-yl)glycerol 3-phosphate => 3-(Imidazol-4-yl)-2-oxopropyl phosphate. D-erythro-1-(Imidazol-4-yl)glycerol 3-phosphate <=> 3-(Imidazol-4-yl)-2-oxopropyl phosphate + H2O (R03457, EC 4.2.1.19). Catalysed by imidazoleglycerol-phosphate dehydratase: hisB (PVLB_23830).
7) 3-(Imidazol-4-yl)-2-oxopropyl phosphate <=> L-Histidinol phosphate. L-Histidinol phosphate + 2-Oxoglutarate <=> 3-(Imidazol-4-yl)-2-oxopropyl phosphate + L-Glutamate (R03243, EC 2.6.1.9). Catalysed by histidinol-phosphate aminotransferase: PVLB_20285.
8) L-Histidinol phosphate => L-Histidinol. L-Histidinol phosphate + H2O <=> L-Histidinol + Orthophosphate (R03013, EC 3.1.3.15). Catalysed by histidinol-phosphatase: PVLB_12195; histidinol-phosphatase: PVLB_01330, PVLB_06275.
9) L-Histidinol => L-Histidinal. L-Histidinol + NAD+ <=> L-Histidinal + NADH + H+ (R03012, EC 1.1.1.23). Catalysed by histidinol dehydrogenase: hisD (PVLB_20290).
10) L-Histidinal => L-Histidine. L-Histidinal + H2O + NAD+ <=> L-Histidine + NADH + H+ (R01163, EC 1.1.1.23). Catalysed by histidinol dehydrogenase: hisD.

Histidine degradation, histidine => N-formiminoglutamate => glutamate (module M00045, complete in this genome):
1) L-Histidine => Urocanate. L-Histidine <=> Urocanate + Ammonia (R01168, EC 4.3.1.3). Catalysed by histidine ammonia-lyase: PVLB_01770, PVLB_02020, PVLB_02025.
2) Urocanate => 4-Imidazolone-5-propanoate. 4-Imidazolone-5-propanoate <=> Urocanate + H2O (R02914, EC 4.2.1.49). Catalysed by urocanate hydratase: PVLB_02000.
3) 4-Imidazolone-5-propanoate => N-Formimino-L-glutamate. 4-Imidazolone-5-propanoate + H2O <=> N-Formimino-L-glutamate (R02288, EC 3.5.2.7). Catalysed by imidazolonepropionase: PVLB_02030.
4) N-Formimino-L-glutamate => N-Formyl-L-glutamate. N-Formimino-L-glutamate + H2O <=> N-Formyl-L-glutamate + Ammonia (R02286, EC 3.5.3.13). Catalysed by formimidoylglutamate deiminase: PVLB_01985.
5) N-Formyl-L-glutamate => L-Glutamate. N-Formyl-L-glutamate + H2O <=> Formate + L-Glutamate (R00525, EC 3.5.1.68). Catalysed by N-formylglutamate deformylase: PVLB_02035.

Further reactions:
  L-Glutamate + L-Cysteine => gamma-L-Glutamyl-L-cysteine. ATP + L-Glutamate + L-Cysteine <=> ADP + Orthophosphate + gamma-L-Glutamyl-L-cysteine (R00894, EC 6.3.2.2). Catalysed by glutamate---cysteine ligase: PVLB_24350.
  N-Methylhistamine => Methylimidazole acetaldehyde. N-Methylhistamine + H2O + Oxygen <=> Methylimidazole acetaldehyde + Ammonia + Hydrogen peroxide (R04674, EC 1.4.3.4). Catalysed by monoamine oxidase: PVLB_02265.

Modules complete in this genome:
  Histidine biosynthesis, PRPP => histidine (M00026)
  Histidine degradation, histidine => N-formiminoglutamate => glutamate (M00045)
